Pathway: Metabolic pathways - Leptospira interrogans serovar Lai IPAV (part 5 of 5)
KEGG pathway lie01100
Organism: Leptospira interrogans serovar Lai IPAV (Prokaryotes > Bacteria > Spirochaetota > Leptospira)
Genes are placed on KEGG's reference pathway by orthology. The organism may not use every step.

Further reactions:
  Heme <=> Biliverdin. Heme + 6 Reduced ferredoxin + 3 Oxygen + 6 H+ <=> Biliverdin + Fe2+ + CO + 6 Oxidized ferredoxin + 3 H2O (R11579, EC 1.14.15.20). Catalysed by heme oxygenase (biliverdin-producing, ferredoxin): LIF_B150.
  Hydroxyproline <=> L-1-Pyrroline-3-hydroxy-5-carboxylate. Hydroxyproline + NAD+ <=> L-1-Pyrroline-3-hydroxy-5-carboxylate + NADH + H+ (R03291, EC 1.5.1.2). Catalysed by pyrroline-5-carboxylate reductase: proC.
  Hydroxyproline <=> L-1-Pyrroline-3-hydroxy-5-carboxylate. Hydroxyproline + NADP+ <=> L-1-Pyrroline-3-hydroxy-5-carboxylate + NADPH + H+ (R03293, EC 1.5.1.2). Catalysed by pyrroline-5-carboxylate reductase: proC.
  alpha-D-Ribose 1-phosphate <=> D-Ribose 5-phosphate (R01057, EC 5.4.2.2). Catalysed by phosphoglucomutase: manB.
  UMP <=> UTP. UTP + H2O <=> UMP + Diphosphate (R00662, EC 3.6.1.9, 3.6.1.-). Catalysed by nucleoside triphosphate diphosphatase: mazG; nucleoside triphosphate pyrophosphatase: maf.
  UMP <=> Uridine. UMP + H2O <=> Uridine + Orthophosphate (R00963, EC 3.1.3.5). Catalysed by 5'/3'-nucleotidase: surE.
  Thiamin diphosphate <=> Thiamin monophosphate. Thiamin diphosphate + H2O <=> Thiamin monophosphate + Orthophosphate (R00615, EC 3.6.1.-). Catalysed by ribosome biogenesis GTPase / thiamine phosphate phosphatase: LIF_A0122, LIF_A3193.
  Thiamin diphosphate <=> Thiamin triphosphate. Thiamin diphosphate + ADP <=> Thiamin triphosphate + AMP (R11319, EC 2.7.4.3). Catalysed by adenylate kinase: adk.
  Inositol 1-phosphate <=> myo-Inositol. Inositol 1-phosphate + H2O <=> myo-Inositol + Orthophosphate (R01185, EC 3.1.3.25). Catalysed by myo-inositol-1(or 4)-monophosphatase: suhB, cysQ.
  2-Polyprenyl-6-methoxy-1,4-benzoquinone <=> 2-Polyprenyl-3-methyl-6-methoxy-1,4-benzoquinone. 2-Polyprenyl-6-methoxy-1,4-benzoquinone + S-Adenosyl-L-methionine <=> 2-Polyprenyl-3-methyl-6-methoxy-1,4-benzoquinone + S-Adenosyl-L-homocysteine (R08774). Catalysed by demethylmenaquinone methyltransferase / 2-methoxy-6-polyprenyl-1,4-benzoquinol methylase: ubiE.
  meso-2,6-Diaminoheptanedioate <=> UDP-N-acetylmuramoyl-L-alanyl-gamma-D-glutamyl-meso-2,6-diaminopimelate. ATP + UDP-N-acetylmuramoyl-L-alanyl-D-glutamate + meso-2,6-Diaminoheptanedioate <=> ADP + Orthophosphate + UDP-N-acetylmuramoyl-L-alanyl-gamma-D-glutamyl-meso-2,6-diaminopimelate (R02788, EC 6.3.2.13). Catalysed by UDP-N-acetylmuramoyl-L-alanyl-D-glutamate--2,6-diaminopimelate ligase: murE (LIF_A1653).
  UDP-N-acetylmuramoyl-L-alanyl-gamma-D-glutamyl-meso-2,6-diaminopimelate <=> UDP-N-acetylmuramoyl-L-alanyl-D-glutamyl-6-carboxy-L-lysyl-D-alanyl-D-alanine. ATP + UDP-N-acetylmuramoyl-L-alanyl-gamma-D-glutamyl-meso-2,6-diaminopimelate + D-Alanyl-D-alanine <=> ADP + Orthophosphate + UDP-N-acetylmuramoyl-L-alanyl-D-glutamyl-6-carboxy-L-lysyl-D-alanyl-D-alanine (R04617, EC 6.3.2.10). Catalysed by UDP-N-acetylmuramoyl-tripeptide--D-alanyl-D-alanine ligase: murF (LIF_A1175).
  UDP-N-acetylmuramoyl-L-alanyl-D-glutamyl-6-carboxy-L-lysyl-D-alanyl-D-alanine <=> Undecaprenyl-diphospho-N-acetylmuramoyl-L-alanyl-D-glutamyl-meso-2,6-diaminopimeloyl-D-alanyl-D-alanine. UDP-N-acetylmuramoyl-L-alanyl-D-glutamyl-6-carboxy-L-lysyl-D-alanyl-D-alanine + di-trans,poly-cis-Undecaprenyl phosphate <=> UMP + Undecaprenyl-diphospho-N-acetylmuramoyl-L-alanyl-D-glutamyl-meso-2,6-diaminopimeloyl-D-alanyl-D-alanine (R05630, EC 2.7.8.13). Catalysed by phospho-N-acetylmuramoyl-pentapeptide-transferase: rfe (LIF_A1654).
  Undecaprenyl-diphospho-N-acetylmuramoyl-L-alanyl-D-glutamyl-meso-2,6-diaminopimeloyl-D-alanyl-D-alanine <=> Undecaprenyl-diphospho-N-acetylmuramoyl-(N-acetylglucosamine)-L-alanyl-D-glutamyl-meso-2,6-diaminopimeloyl-D-alanyl-D-alanine. Undecaprenyl-diphospho-N-acetylmuramoyl-L-alanyl-D-glutamyl-meso-2,6-diaminopimeloyl-D-alanyl-D-alanine + UDP-N-acetyl-alpha-D-glucosamine <=> Undecaprenyl-diphospho-N-acetylmuramoyl-(N-acetylglucosamine)-L-alanyl-D-glutamyl-meso-2,6-diaminopimeloyl-D-alanyl-D-alanine + UDP (R05032, EC 2.4.1.227). Catalysed by UDP-N-acetylglucosamine--N-acetylmuramyl-(pentapeptide) pyrophosphoryl-undecaprenol N-acetylglucosamine transferase: murG (LIF_A1656).
  UDP-glucose <=> D-Glucose 1-phosphate. UDP-glucose + H2O <=> UMP + D-Glucose 1-phosphate (R00287, EC 3.6.1.9). Catalysed by nucleoside triphosphate diphosphatase: mazG.
  Sucrose <=> D-Glucose + D-Fructose. Sucrose + H2O <=> D-Fructose + D-Glucose (R00801, EC 3.2.1.20). Catalysed by alpha-glucosidase: amyA (LIF_A1176).
  D-Glucuronolactone <=> D-Glucarate. D-Glucuronolactone + NAD+ + 2 H2O <=> D-Glucarate + NADH + H+ (R02957, EC 1.2.1.3). Catalysed by aldehyde dehydrogenase (NAD+): putA.
  5-Dehydro-4-deoxy-D-glucarate <=> 2-Hydroxy-3-oxopropanoate. 5-Dehydro-4-deoxy-D-glucarate <=> Pyruvate + 2-Hydroxy-3-oxopropanoate (R02754, EC 4.1.2.20). Catalysed by 2-dehydro-3-deoxyglucarate aldolase: hpcH.
  O-Succinyl-L-homoserine <=> 2-Oxobutanoate. O-Succinyl-L-homoserine + H2O <=> 2-Oxobutanoate + Succinate + Ammonia (R00999, EC 2.5.1.48). Catalysed by cystathionine gamma-synthase: metC.
  O-Succinyl-L-homoserine <=> L-Homocysteine. O-Succinyl-L-homoserine + Hydrogen sulfide <=> L-Homocysteine + Succinate (R01288, EC 2.5.1.48). Catalysed by cystathionine gamma-synthase: metC.
  Indole-3-acetaldehyde <=> Indole-3-acetate. Indole-3-acetaldehyde + NAD+ + H2O <=> Indole-3-acetate + NADH + H+ (R02678, EC 1.2.1.3). Catalysed by aldehyde dehydrogenase (NAD+): putA.
  (Indol-3-yl)acetamide <=> Indole-3-acetate. (Indol-3-yl)acetamide + H2O <=> Indole-3-acetate + Ammonia (R03096, EC 3.5.1.4). Catalysed by amidase: gatA.
  3-Hydroxyanthranilate <=> Cinnavalininate. 2 3-Hydroxyanthranilate + 4 Oxygen <=> Cinnavalininate + 2 Superoxide + 2 Hydrogen peroxide + 2 H+ (R02670, EC 1.11.1.6). Catalysed by catalase: katE (LIF_A1493).
  Nicotinate D-ribonucleotide <=> Deamino-NAD+. Deamino-NAD+ + H2O <=> AMP + Nicotinate D-ribonucleotide (R03004, EC 3.6.1.9). Catalysed by nucleoside triphosphate diphosphatase: mazG.
  Nicotinate D-ribonucleotide <=> Nicotinate D-ribonucleoside. Nicotinate D-ribonucleotide + H2O <=> Nicotinate D-ribonucleoside + Orthophosphate (R03346, EC 3.1.3.5). Catalysed by 5'/3'-nucleotidase: surE.
  NAD+ <=> Nicotinamide. NAD+ + Histone N6-acetyl-L-lysine + H2O <=> Nicotinamide + Histone-L-lysine + O-Acetyl-ADP-ribose + H+ (R10633, EC 2.3.1.286). Catalysed by NAD-dependent protein deacetylase/lipoamidase: sir2 (LIF_A1835).
  NAD+ <=> Nicotinamide. NAD+ + Protein N6-acetyl-L-lysine + H2O <=> Nicotinamide + Protein lysine + O-Acetyl-ADP-ribose + H+ (R10634, EC 2.3.1.286). Catalysed by NAD-dependent protein deacetylase/lipoamidase: sir2.
  NAD+ <=> NADP+. NADPH + NAD+ + H+ <=> NADP+ + NADH + H+ (R13176, EC 7.1.1.1). Catalysed by proton-translocating NAD(P)+ transhydrogenase subunit alpha: pntA (LIF_A0046), LIF_A0284; proton-translocating NAD(P)+ transhydrogenase subunit beta: pntB (LIF_A0285).
  dGDP <=> dGTP. dGTP + Pyruvate <=> dGDP + Phosphoenolpyruvate (R01858, EC 2.7.1.40). Catalysed by pyruvate kinase: pykF.
  dGDP <=> dGMP. ATP + dGMP <=> ADP + dGDP (R02090, EC 2.7.4.8). Catalysed by guanylate kinase: gmk.
  dCDP <=> dCMP. ATP + dCMP <=> ADP + dCDP (R01665, EC 2.7.4.25). Catalysed by CMP/dCMP kinase: cmk.
  L-Alanine <=> D-Alanine (R00401, EC 5.1.1.1). Catalysed by alanine racemase: alr (LIF_B253).
  4-Guanidinobutanamide <=> 4-Guanidinobutanoate. 4-Guanidinobutanamide + H2O <=> 4-Guanidinobutanoate + Ammonia (R03180, EC 3.5.1.4). Catalysed by amidase: gatA.
  Indole <=> L-Tryptophan. L-Serine + Indole <=> L-Tryptophan + H2O (R00674, EC 4.2.1.20). Catalysed by tryptophan synthase alpha chain: trpA; tryptophan synthase beta chain: trpB.
  Pyridoxal phosphate <=> Pyridoxamine phosphate. Pyridoxamine phosphate + H2O + Oxygen <=> Pyridoxal phosphate + Ammonia + Hydrogen peroxide (R00277, EC 1.4.3.5). Catalysed by pyridoxamine 5'-phosphate oxidase: pdxH.
  O-Phospho-L-serine <=> L-Cysteine. O-Phospho-L-serine + Hydrogen sulfide <=> L-Cysteine + Orthophosphate (R07274, EC 2.5.1.47). Catalysed by cysteine synthase: cysK.
  Thymine <=> Thymidine. Thymidine + Orthophosphate <=> Thymine + 2-Deoxy-D-ribose 1-phosphate (R01570, EC 2.4.2.2). Catalysed by purine/pyrimidine-nucleoside phosphorylase: LIF_A0790.
  dTTP <=> dTMP. dTTP + H2O <=> dTMP + Diphosphate (R11323, EC 3.6.1.9, 3.6.1.-). Catalysed by nucleoside triphosphate diphosphatase: mazG; nucleoside triphosphate pyrophosphatase: maf.
  Thymidine <=> dTMP. dTMP + H2O <=> Thymidine + Orthophosphate (R01569, EC 3.1.3.5). Catalysed by 5'/3'-nucleotidase: surE.
  7,8-Diaminononanoate <=> 8-Amino-7-(carboxyamino)nonanoate. 7,8-Diaminononanoate + CO2 <=> 8-Amino-7-(carboxyamino)nonanoate (R12933, EC 6.3.3.3). Catalysed by dethiobiotin synthetase: bioD.
  3-Oxopimeloyl-CoA <=> Glutaryl-CoA. 3-Oxopimeloyl-CoA + CoA <=> Glutaryl-CoA + Acetyl-CoA (R05586, EC 2.3.1.16). Catalysed by acetyl-CoA acyltransferase: LIF_A2200, LIF_A3278.
  Biotin <=> Biotinyl-5'-AMP. ATP + Biotin <=> Diphosphate + Biotinyl-5'-AMP (R01074, EC 6.3.4.15). Catalysed by BirA family transcriptional regulator, biotin operon repressor / biotin---[acetyl-CoA-carboxylase] ligase: birA (LIF_A0682).
  Biotinyl-5'-AMP <=> Holo-[carboxylase]. Biotinyl-5'-AMP + Apo-[carboxylase] <=> AMP + Holo-[carboxylase] (R05145, EC 6.3.4.15). Catalysed by BirA family transcriptional regulator, biotin operon repressor / biotin---[acetyl-CoA-carboxylase] ligase: birA.
  HCO3- <=> CO2. HCO3- + H+ <=> CO2 + H2O (R10092, EC 4.2.1.1). Catalysed by carbonic anhydrase: sul1 (LIF_A0478).
  Maltose <=> D-Glucose. Maltose + H2O <=> 2 D-Glucose (R00028, EC 3.2.1.20). Catalysed by alpha-glucosidase: amyA.
  4a-Hydroxytetrahydrobiopterin <=> Dihydrobiopterin. 4a-Hydroxytetrahydrobiopterin <=> Dihydrobiopterin + H2O (R04734, EC 4.2.1.96). Catalysed by 4a-hydroxytetrahydrobiopterin dehydratase: LIF_B268.
  Reduced FMN <=> Prenylated FMNH2. Dimethylallyl phosphate + Reduced FMN <=> Prenylated FMNH2 + Orthophosphate (R11225, EC 2.5.1.129). Catalysed by flavin prenyltransferase: ubiX.
  Propanoate <=> Propanoyl-CoA. ATP + Propanoate + CoA <=> AMP + Diphosphate + Propanoyl-CoA (R00925, EC 6.2.1.1). Catalysed by acetyl-CoA synthetase: acs.
  D-Tagatose 6-phosphate <=> D-Tagatose 1,6-bisphosphate. D-Tagatose 6-phosphate + ATP <=> D-Tagatose 1,6-bisphosphate + ADP (R03236, EC 2.7.1.11). Catalysed by 6-phosphofructokinase 1: pfkA.
  D-Tagatose 6-phosphate <=> D-Tagatose 1,6-bisphosphate. CTP + D-Tagatose 6-phosphate <=> CDP + D-Tagatose 1,6-bisphosphate (R03237, EC 2.7.1.11). Catalysed by 6-phosphofructokinase 1: pfkA.
  D-Tagatose 6-phosphate <=> D-Tagatose 1,6-bisphosphate. UTP + D-Tagatose 6-phosphate <=> UDP + D-Tagatose 1,6-bisphosphate (R03238, EC 2.7.1.11). Catalysed by 6-phosphofructokinase 1: pfkA.
  D-Tagatose 6-phosphate <=> D-Tagatose 1,6-bisphosphate. ITP + D-Tagatose 6-phosphate <=> IDP + D-Tagatose 1,6-bisphosphate (R03239, EC 2.7.1.11). Catalysed by 6-phosphofructokinase 1: pfkA.
  myo-Inositol 4-phosphate <=> myo-Inositol. myo-Inositol 4-phosphate + H2O <=> myo-Inositol + Orthophosphate (R01186, EC 3.1.3.25). Catalysed by myo-inositol-1(or 4)-monophosphatase: suhB, cysQ.
  4-Aminobutyraldehyde <=> 4-Aminobutanoate. 4-Aminobutyraldehyde + NADP+ + H2O <=> 4-Aminobutanoate + NADPH + H+ (R01986, EC 1.2.1.3). Catalysed by aldehyde dehydrogenase (NAD+): putA.
  4-Aminobutyraldehyde <=> 4-Aminobutanoate. 4-Aminobutyraldehyde + NAD+ + H2O <=> 4-Aminobutanoate + NADH + H+ (R02549, EC 1.2.1.3). Catalysed by aldehyde dehydrogenase (NAD+): putA.
  Raffinose <=> Sucrose. Raffinose + H2O <=> D-Galactose + Sucrose (R01103, EC 3.2.1.22). Catalysed by alpha-galactosidase: LIF_A2371.
  Melibiose <=> D-Glucose. Melibiose + H2O <=> D-Galactose + D-Glucose (R01101, EC 3.2.1.22). Catalysed by alpha-galactosidase: LIF_A2371.
  D-Gal alpha 1->6D-Gal alpha 1->6D-Glucose <=> D-Galactose. D-Gal alpha 1->6D-Gal alpha 1->6D-Glucose + H2O <=> D-Galactose + Melibiose (R05549, EC 3.2.1.22). Catalysed by alpha-galactosidase: LIF_A2371.
  Raffinose <=> Stachyose. Stachyose + H2O <=> Raffinose + D-Galactose (R03634, EC 3.2.1.22). Catalysed by alpha-galactosidase: LIF_A2371.
  sn-Glycerol 3-phosphate <=> Glycerone phosphate. sn-Glycerol 3-phosphate + NAD+ <=> Glycerone phosphate + NADH + H+ (R00842, EC 1.1.1.94). Catalysed by glycerol-3-phosphate dehydrogenase (NAD(P)+): gpsA (LIF_A3146).
  sn-Glycerol 3-phosphate <=> Glycerone phosphate. sn-Glycerol 3-phosphate + NADP+ <=> Glycerone phosphate + NADPH + H+ (R00844, EC 1.1.1.94). Catalysed by glycerol-3-phosphate dehydrogenase (NAD(P)+): gpsA.
  sn-Glycerol 3-phosphate <=> Glycerol. ATP + Glycerol <=> ADP + sn-Glycerol 3-phosphate (R00847, EC 2.7.1.30). Catalysed by glycerol kinase: glpK (LIF_A1721), glpK (LIF_A2870).
  sn-Glycerol 3-phosphate <=> Glycerone phosphate. sn-Glycerol 3-phosphate + FAD <=> Glycerone phosphate + FADH2 (R00848, EC 1.1.5.3). Catalysed by glycerol-3-phosphate dehydrogenase: glpA (LIF_A1822), glpA (LIF_A1843).
  sn-Glycerol 3-phosphate <=> 1-Acyl-sn-glycerol 3-phosphate. Acyl phosphate + sn-Glycerol 3-phosphate <=> 1-Acyl-sn-glycerol 3-phosphate + Orthophosphate (R12241, EC 2.3.1.275). Catalysed by acyl phosphate:glycerol-3-phosphate acyltransferase: LIF_A1049.
  Acylglycerone phosphate <=> O-Alkylglycerone phosphate. Acylglycerone phosphate + Long-chain alcohol <=> O-Alkylglycerone phosphate + Long-chain acid anion (R04311, EC 2.5.1.26). Catalysed by alkyldihydroxyacetonephosphate synthase: LIF_A1844.
  3-(Methylthio)propanoate <=> 1,2-Dihydroxy-5-(methylthio)pent-1-en-3-one. 1,2-Dihydroxy-5-(methylthio)pent-1-en-3-one + Oxygen <=> 3-(Methylthio)propanoate + Formate + CO (R07363, EC 1.13.11.53). Catalysed by 1,2-dihydroxy-3-keto-5-methylthiopentene dioxygenase: LIF_B235.
  1-Aminocyclopropane-1-carboxylate <=> 2-Oxobutanoate. 1-Aminocyclopropane-1-carboxylate + H2O <=> 2-Oxobutanoate + Ammonia (R00997, EC 3.5.99.7). Catalysed by 1-aminocyclopropane-1-carboxylate deaminase: LIF_A1518.
  Lactosylceramide <=> Globotriaosylceramide. H2O + Globotriaosylceramide <=> D-Galactose + Lactosylceramide (R05961, EC 3.2.1.22). Catalysed by alpha-galactosidase: LIF_A2371.
  CDP-diacylglycerol <=> Phosphatidylglycerophosphate. CDP-diacylglycerol + sn-Glycerol 3-phosphate <=> CMP + Phosphatidylglycerophosphate (R01801, EC 2.7.8.5). Catalysed by CDP-diacylglycerol---glycerol-3-phosphate 3-phosphatidyltransferase: pgsA (LIF_A1616).
  CDP-diacylglycerol + Phosphatidylglycerol <=> Cardiolipin. Phosphatidylglycerol + CDP-diacylglycerol <=> Cardiolipin + CMP (R02030, EC 2.7.8.41). Catalysed by cardiolipin synthase (CMP-forming): pgsA (LIF_A0926).
  D-Glucose 6-phosphate <=> D-Glucose. ATP + D-Glucose <=> ADP + D-Glucose 6-phosphate (R00299, EC 2.7.1.2). Catalysed by glucokinase: nagC.
  D-Glucose 6-phosphate <=> D-Fructose 6-phosphate (R00771, EC 5.3.1.9). Catalysed by glucose-6-phosphate isomerase: pgi.
  Glutathione <=> Cys-Gly. Glutathione + H2O <=> Cys-Gly + L-Glutamate (R00494, EC 3.4.19.13). Catalysed by gamma-glutamyltranspeptidase / glutathione hydrolase: ggt (LIF_A1708).
  Cys-Gly <=> Glycine + L-Cysteine. Cys-Gly + H2O <=> L-Cysteine + Glycine (R00899, EC 3.4.11.1, 3.4.11.2). Catalysed by leucyl aminopeptidase: pepA (LIF_A2760); aminopeptidase N: LIF_A0874.
  Glutathione <=> (5-L-Glutamyl)-L-amino acid. Glutathione + L-Amino acid <=> Cys-Gly + (5-L-Glutamyl)-L-amino acid (R01262, EC 2.3.2.2). Catalysed by gamma-glutamyltranspeptidase / glutathione hydrolase: ggt.
  Glutathione <=> R-S-Glutathione. RX + Glutathione <=> Halide + R-S-Glutathione (R03522, EC 2.5.1.18). Catalysed by glutathione S-transferase: LIF_A0492, gst (LIF_A2147).
  R-S-Glutathione <=> R-S-Cysteinylglycine. R-S-Glutathione + H2O <=> R-S-Cysteinylglycine + L-Glutamate (R03916, EC 2.3.2.2). Catalysed by gamma-glutamyltranspeptidase / glutathione hydrolase: ggt.
  R-S-Cysteinylglycine <=> S-Substituted L-cysteine. R-S-Cysteinylglycine + H2O <=> S-Substituted L-cysteine + Glycine (R04951, EC 3.4.11.1, 3.4.11.2). Catalysed by leucyl aminopeptidase: pepA; aminopeptidase N: LIF_A0874.
  Glutathione disulfide <=> Glutathione. Hydrogen peroxide + 2 Glutathione <=> Glutathione disulfide + 2 H2O (R00274, EC 1.11.1.9). Catalysed by glutathione peroxidase: btuE (LIF_A0816), btuE (LIF_A3432).
  Nitroalkane <=> Nitrite. Ethylnitronate + Oxygen + Reduced FMN <=> Acetaldehyde + Nitrite + FMN + H2O (R00025, EC 1.13.12.16). Catalysed by nitronate monooxygenase: LIF_A2226.
  ITP <=> IMP. ITP + H2O <=> IMP + Diphosphate (R00720, EC 3.6.1.66). Catalysed by XTP/dITP diphosphohydrolase: LIF_A2946; nucleoside triphosphate diphosphatase: mazG.
  ITP <=> IDP. ATP + IDP <=> ADP + ITP (R00722, EC 2.7.4.6). Catalysed by nucleoside-diphosphate kinase: ndk.
  O-Acetyl-L-homoserine <=> L-Homocysteine. O-Acetyl-L-homoserine + Hydrogen sulfide <=> L-Homocysteine + Acetate (R01287, EC 2.5.1.49). Catalysed by O-acetylhomoserine (thiol)-lyase: met17.
  2-Oxosuccinamate <=> Oxaloacetate. 2-Oxosuccinamate + H2O <=> Oxaloacetate + Ammonia (R00348, EC 3.5.1.3). Catalysed by omega-amidase: LIF_A0194.
  Cob(I)alamin <=> Cobamide coenzyme. ATP + Cob(I)alamin <=> Triphosphate + Cobamide coenzyme (R01492, EC 2.5.1.17). Catalysed by cob(I)alamin adenosyltransferase: LIF_A1977; cob(I)alamin adenosyltransferase: btuR.
  Deoxycytidine <=> dCMP. dCMP + H2O <=> Deoxycytidine + Orthophosphate (R01664, EC 3.1.3.5). Catalysed by 5'/3'-nucleotidase: surE.
  Pyridoxal <=> Pyridoxamine. Pyridoxamine + H2O + Oxygen <=> Pyridoxal + Ammonia + Hydrogen peroxide (R01710, EC 1.4.3.5). Catalysed by pyridoxamine 5'-phosphate oxidase: pdxH.
  Pyridoxal <=> Pyridoxine. Pyridoxine + Oxygen <=> Pyridoxal + Hydrogen peroxide (R01711, EC 1.4.3.5). Catalysed by pyridoxamine 5'-phosphate oxidase: pdxH.
  (R)-S-Lactoylglutathione <=> (R)-Lactate. (R)-S-Lactoylglutathione + H2O <=> Glutathione + (R)-Lactate (R01736, EC 3.1.2.6). Catalysed by hydroxyacylglutathione hydrolase: gloB (LIF_A1718).
  O-Acetyl-L-homoserine <=> L-Homoserine. Acetyl-CoA + L-Homoserine <=> CoA + O-Acetyl-L-homoserine (R01776, EC 2.3.1.31). Catalysed by homoserine O-acetyltransferase/O-succinyltransferase: met2.
  O-Acetyl-L-homoserine <=> L-Homocysteine. O-Acetyl-L-homoserine + Thiosulfate + Thioredoxin + H+ <=> L-Homocysteine + Sulfite + Thioredoxin disulfide + Acetate (R02026). Catalysed by cystathionine gamma-synthase: metC; O-acetylhomoserine (thiol)-lyase: met17.
  Imidazole-4-acetaldehyde <=> Imidazole-4-acetate. Imidazole-4-acetaldehyde + NAD+ + H2O <=> Imidazole-4-acetate + NADH + H+ (R04065, EC 1.2.1.3). Catalysed by aldehyde dehydrogenase (NAD+): putA.
  Nicotinamide-beta-riboside <=> Nicotinamide D-ribonucleotide. Nicotinamide D-ribonucleotide + H2O <=> Nicotinamide-beta-riboside + Orthophosphate (R02323, EC 3.1.3.5). Catalysed by 5'/3'-nucleotidase: surE.
  Nicotinamide D-ribonucleotide <=> NAD+. NAD+ + H2O <=> AMP + Nicotinamide D-ribonucleotide (R00103, EC 3.6.1.9). Catalysed by nucleoside triphosphate diphosphatase: mazG.
  Nicotinamide D-ribonucleotide <=> NAD+. ATP + Nicotinamide D-ribonucleotide <=> Diphosphate + NAD+ (R00137, EC 2.7.7.18). Catalysed by nicotinate-nucleotide adenylyltransferase: nadD.
  Deoxyuridine <=> dUMP. dUMP + H2O <=> Deoxyuridine + Orthophosphate (R02102, EC 3.1.3.5). Catalysed by 5'/3'-nucleotidase: surE.
  (R)-S-Lactoylglutathione <=> Methylglyoxal. (R)-S-Lactoylglutathione <=> Glutathione + Methylglyoxal (R02530, EC 4.4.1.5). Catalysed by lactoylglutathione lyase: LIF_A1132.
  beta-D-Fructose 6-phosphate <=> alpha-D-Glucose 6-phosphate. alpha-D-Glucose 6-phosphate <=> beta-D-Fructose 6-phosphate (R02740, EC 5.3.1.9). Catalysed by glucose-6-phosphate isomerase: pgi.
  3-Oxoacyl-[acyl-carrier protein] <=> (3R)-3-Hydroxyacyl-[acyl-carrier protein]. (3R)-3-Hydroxyacyl-[acyl-carrier protein] + NADP+ <=> 3-Oxoacyl-[acyl-carrier protein] + NADPH + H+ (R02767, EC 1.1.1.100). Catalysed by 3-oxoacyl-[acyl-carrier protein] reductase: fabG, LIF_B099.
  UDP-N-acetylmuramoyl-L-alanine <=> UDP-N-acetylmuramoyl-L-alanyl-D-glutamate. ATP + UDP-N-acetylmuramoyl-L-alanine + D-Glutamate <=> ADP + Orthophosphate + UDP-N-acetylmuramoyl-L-alanyl-D-glutamate (R02783, EC 6.3.2.9). Catalysed by UDP-N-acetylmuramoylalanine--D-glutamate ligase: murD (LIF_A0686).
  UDP-N-acetylmuramoyl-L-alanyl-gamma-D-glutamyl-L-lysine <=> UDPMurNAc(oyl-L-Ala-D-gamma-Glu-L-Lys-D-Ala-D-Ala). ATP + UDP-N-acetylmuramoyl-L-alanyl-gamma-D-glutamyl-L-lysine + D-Alanyl-D-alanine <=> ADP + Orthophosphate + UDPMurNAc(oyl-L-Ala-D-gamma-Glu-L-Lys-D-Ala-D-Ala) (R04573, EC 6.3.2.10). Catalysed by UDP-N-acetylmuramoyl-tripeptide--D-alanyl-D-alanine ligase: murF.
  UDPMurNAc(oyl-L-Ala-D-gamma-Glu-L-Lys-D-Ala-D-Ala) <=> MurAc(oyl-L-Ala-D-gamma-Glu-L-Lys-D-Ala-D-Ala)-diphospho-undecaprenol. UDPMurNAc(oyl-L-Ala-D-gamma-Glu-L-Lys-D-Ala-D-Ala) + di-trans,poly-cis-Undecaprenyl phosphate <=> UMP + MurAc(oyl-L-Ala-D-gamma-Glu-L-Lys-D-Ala-D-Ala)-diphospho-undecaprenol (R05629, EC 2.7.8.13). Catalysed by phospho-N-acetylmuramoyl-pentapeptide-transferase: rfe.
  MurAc(oyl-L-Ala-D-gamma-Glu-L-Lys-D-Ala-D-Ala)-diphospho-undecaprenol <=> Undecaprenyl-diphospho-N-acetylmuramoyl-(N-acetylglucosamine)-L-alanyl-gamma-D-glutamyl-L-lysyl-D-alanyl-D-alanine. MurAc(oyl-L-Ala-D-gamma-Glu-L-Lys-D-Ala-D-Ala)-diphospho-undecaprenol + UDP-N-acetyl-alpha-D-glucosamine <=> Undecaprenyl-diphospho-N-acetylmuramoyl-(N-acetylglucosamine)-L-alanyl-gamma-D-glutamyl-L-lysyl-D-alanyl-D-alanine + UDP (R05662, EC 2.4.1.227). Catalysed by UDP-N-acetylglucosamine--N-acetylmuramyl-(pentapeptide) pyrophosphoryl-undecaprenol N-acetylglucosamine transferase: murG.
  XTP <=> Xanthosine 5'-phosphate. XTP + H2O <=> Xanthosine 5'-phosphate + Diphosphate (R02720, EC 3.6.1.66). Catalysed by XTP/dITP diphosphohydrolase: LIF_A2946.
  Pantetheine <=> Pantetheine 4'-phosphate. ATP + Pantetheine <=> ADP + Pantetheine 4'-phosphate (R02971, EC 2.7.1.33). Catalysed by type III pantothenate kinase: LIF_A0683.
  UDP-N-acetylmuramoyl-L-alanine <=> UDP-N-acetylmuramate. ATP + UDP-N-acetylmuramate + L-Alanine <=> ADP + Orthophosphate + UDP-N-acetylmuramoyl-L-alanine (R03193, EC 6.3.2.8). Catalysed by UDP-N-acetylmuramate--alanine ligase: murC (LIF_A1657).
  O-Acetyl-L-homoserine <=> L-Cystathionine. O-Acetyl-L-homoserine + L-Cysteine <=> L-Cystathionine + Acetate (R03217, EC 2.5.1.48). Catalysed by cystathionine gamma-synthase: metC.
  4-Trimethylammoniobutanal <=> 4-Trimethylammoniobutanoate. 4-Trimethylammoniobutanal + NAD+ + H2O <=> 4-Trimethylammoniobutanoate + NADH + H+ (R03283, EC 1.2.1.3). Catalysed by aldehyde dehydrogenase (NAD+): putA.
  3'-AMP <=> Adenosine. 3'-AMP + H2O <=> Adenosine + Orthophosphate (R01562, EC 3.1.3.6). Catalysed by 5'/3'-nucleotidase: surE.
  3'-UMP <=> Uridine. 3'-UMP + H2O <=> Uridine + Orthophosphate (R01877, EC 3.1.3.6). Catalysed by 5'/3'-nucleotidase: surE.
  Carbamate <=> Carbamoyl phosphate. ATP + Carbamate <=> ADP + Carbamoyl phosphate (R01395, EC 6.3.5.5). Catalysed by carbamoyl-phosphate synthase large subunit: LIF_A0589; carbamoyl-phosphate synthase small subunit: carA.
  D-Allose 6-phosphate <=> D-Allulose 6-phosphate (R09030, EC 5.3.1.6). Catalysed by ribose 5-phosphate isomerase B: rpiB.
  L-Selenocysteine <=> L-Alanine + Hydrogen selenide. L-Selenocysteine + Reduced acceptor <=> Hydrogen selenide + L-Alanine + Acceptor (R03599, EC 4.4.1.16). Catalysed by cysteine desulfurase / selenocysteine lyase: csdB (LIF_A2865).
  Glutaminyl-tRNA <=> L-Glutamyl-tRNA(Gln). Glutaminyl-tRNA + L-Glutamate + Orthophosphate + ADP <=> L-Glutamyl-tRNA(Gln) + L-Glutamine + ATP + H2O (R03905, EC 6.3.5.7). Catalysed by aspartyl-tRNA(Asn)/glutamyl-tRNA(Gln) amidotransferase subunit A: gatA (LIF_A2052); aspartyl-tRNA(Asn)/glutamyl-tRNA(Gln) amidotransferase subunit B: gatB (LIF_A0220); aspartyl-tRNA(Asn)/glutamyl-tRNA(Gln) amidotransferase subunit C: gatC (LIF_A2053).
  3'-CMP <=> Cytidine. 3'-CMP + H2O <=> Cytidine + Orthophosphate (R02370, EC 3.1.3.6). Catalysed by 5'/3'-nucleotidase: surE.
  alpha-D-Galactosyl-(1->4)-beta-D-galactosyl-(1->4)-beta-D-glucosyl-(1<->1)-ceramide <=> Lactosylceramide. alpha-D-Galactosyl-(1->4)-beta-D-galactosyl-(1->4)-beta-D-glucosyl-(1<->1)-ceramide + H2O <=> D-Galactose + Lactosylceramide (R03618, EC 3.2.1.22). Catalysed by alpha-galactosidase: LIF_A2371.
  2-Methylbut-2-enoyl-CoA <=> (S)-2-Methylbutanoyl-CoA. (S)-2-Methylbutanoyl-CoA + Acceptor <=> 2-Methylbut-2-enoyl-CoA + Reduced acceptor (R03172, EC 1.3.8.7). Catalysed by acyl-CoA dehydrogenase: LIF_A0916, caiA.
  Phenylpropanoate <=> cis-3-(Carboxy-ethyl)-3,5-cyclo-hexadiene-1,2-diol. Phenylpropanoate + Oxygen + NADH + H+ <=> cis-3-(Carboxy-ethyl)-3,5-cyclo-hexadiene-1,2-diol + NAD+ (R06782, EC 1.14.12.19). Catalysed by 3-phenylpropionate/trans-cinnamate dioxygenase ferredoxin component: nirD.
  5-Hydroxyindoleacetaldehyde <=> 5-Hydroxyindoleacetate. 5-Hydroxyindoleacetaldehyde + NAD+ + H2O <=> 5-Hydroxyindoleacetate + H+ + NADH (R04903, EC 1.2.1.3). Catalysed by aldehyde dehydrogenase (NAD+): putA.
  L-Selenocysteine <=> L-Selenocystathionine. O-Phosphorylhomoserine + L-Selenocysteine <=> L-Selenocystathionine + Orthophosphate (R04944, EC 2.5.1.48). Catalysed by cystathionine gamma-synthase: metC.
  Selenohomocysteine <=> L-Selenomethionine. Selenohomocysteine + 5-Methyltetrahydropteroyltri-L-glutamate <=> L-Selenomethionine + Tetrahydropteroyltri-L-glutamate (R09365, EC 2.1.1.13). Catalysed by 5-methyltetrahydrofolate--homocysteine methyltransferase: metH.
  L-Selenomethionine <=> Selenomethionyl-tRNA(Met). ATP + L-Selenomethionine + tRNA(Met) <=> AMP + Diphosphate + Selenomethionyl-tRNA(Met) (R04773, EC 6.1.1.10). Catalysed by methionyl-tRNA synthetase: metG (LIF_A3130).
  L-Selenocysteine <=> L-Selenocystathionine. O-Succinyl-L-homoserine + L-Selenocysteine <=> L-Selenocystathionine + Succinate (R04946, EC 2.5.1.48). Catalysed by cystathionine gamma-synthase: metC.
  Guanosine 3'-phosphate <=> Guanosine. Guanosine 3'-phosphate + H2O <=> Guanosine + Orthophosphate (R02148, EC 3.1.3.6). Catalysed by 5'/3'-nucleotidase: surE.
  trans-3-Chloroacrylic acid <=> trans-3-Chloroallyl aldehyde. trans-3-Chloroallyl aldehyde + H2O <=> trans-3-Chloroacrylic acid + 2 H+ (R05237, EC 1.2.1.3). Catalysed by aldehyde dehydrogenase (NAD+): putA.
  cis-3-Chloroacrylic acid <=> cis-3-Chloroallyl aldehyde. cis-3-Chloroallyl aldehyde + H2O <=> cis-3-Chloroacrylic acid + 2 H+ (R05238, EC 1.2.1.3). Catalysed by aldehyde dehydrogenase (NAD+): putA.
  Chloroacetic acid <=> Chloroacetaldehyde. Chloroacetaldehyde + NAD+ + H2O <=> Chloroacetic acid + NADH + H+ (R05286, EC 1.2.1.3). Catalysed by aldehyde dehydrogenase (NAD+): putA.
  Chloroacetic acid <=> Glycolate. Chloroacetic acid + H2O <=> Glycolate + Hydrochloric acid (R05287, EC 3.8.1.2). Catalysed by 2-haloacid dehalogenase: LIF_A0071, LIF_A0443, LIF_A1185.
  Cobalt-precorrin 3 <=> Cobalt-precorrin 4. Cobalt-precorrin 3 + S-Adenosyl-L-methionine <=> Cobalt-precorrin 4 + S-Adenosyl-L-homocysteine (R05809, EC 2.1.1.131). Catalysed by precorrin-3B C17-methyltransferase / cobalt-factor III methyltransferase: cobJ.
  (R)-Lipoate <=> Lipoyl-AMP. ATP + (R)-Lipoate <=> Diphosphate + Lipoyl-AMP (R07770, EC 6.3.1.20). Catalysed by lipoate---protein ligase: lplA.
  (S)-2-Aminobutanoate <=> 2-Oxobutanoate. (S)-2-Aminobutanoate + 2-Oxoglutarate <=> 2-Oxobutanoate + L-Glutamate (R10991, EC 2.6.1.42). Catalysed by branched-chain amino acid aminotransferase: ilvE.
  (S)-2-Aminobutanoate <=> gamma-L-Glutamyl-L-2-aminobutyrate. ATP + L-Glutamate + (S)-2-Aminobutanoate <=> ADP + Orthophosphate + gamma-L-Glutamyl-L-2-aminobutyrate (R10993, EC 6.3.2.2). Catalysed by glutamate---cysteine ligase: gshA.
  (R)-Lipoate <=> Enzyme N6-(lipoyl)lysine. ATP + (R)-Lipoate + [Lipoyl-carrier protein]-L-lysine <=> Protein N6-(lipoyl)lysine + AMP + Diphosphate (R11143, EC 6.3.1.20). Catalysed by lipoate---protein ligase: lplA.
  H. pylori KDO2-lipid IVA <=> Stearoyl-KDO2-lipid IVA. Octadecanoyl-[acyl-carrier protein] + H. pylori KDO2-lipid IVA <=> Stearoyl-KDO2-lipid IVA + Acyl-carrier protein (R12193, EC 2.3.1.-). Catalysed by Kdo2-lipid IVA lauroyltransferase/acyltransferase: htrB.
  Acyl-[acyl-carrier protein] <=> Acyl phosphate. Acyl-[acyl-carrier protein] + Orthophosphate <=> Acyl phosphate + Acyl-carrier protein (R12240, EC 2.3.1.274). Catalysed by phosphate acyltransferase: plsX (LIF_A1027).
  (R)-Lipoate <=> Lipoylprotein. ATP + (R)-Lipoate + Glycine cleavage system H <=> Lipoylprotein + AMP + Diphosphate (R12433, EC 6.3.1.20). Catalysed by lipoate---protein ligase: lplA.
  Dihydrolipoate <=> Dihydrolipoyl-AMP. ATP + Dihydrolipoate <=> Dihydrolipoyl-AMP + Diphosphate (R12434). Catalysed by lipoate---protein ligase: lplA.
  Acyl-[acyl-carrier protein] + Malonyl-[acyl-carrier protein] <=> 3-Oxoacyl-[acyl-carrier protein] + CO2 + Acyl-carrier protein (R02768, EC 2.3.1.179). Catalysed by 3-oxoacyl-[acyl-carrier-protein] synthase II: fabB.

Other genes on the map:
  ole1 (LIF_B053): fatty-acid desaturase [K00507; EC 1.14.19.1]
  atpB (LIF_A2272): ATP synthase [K02108]
  atpF (LIF_A2270): ATP synthase F0 subunit [K02109]
  atpE (LIF_A2271): ATP synthase [K02110]
  atpA (LIF_A2268): F0F1 ATP synthase subunit alpha [K02111; EC 7.1.2.2, 7.2.2.1]
  atpD (LIF_A2266): F0F1 ATP synthase subunit beta [K02112; EC 7.1.2.2, 7.2.2.1]
  atpH (LIF_A2269): ATP synthase F1 subunit delta [K02113]
  atpC (LIF_A2265): ATP synthase F1 sector epsilon subunit [K02114]
  atpG (LIF_A2267): ATP synthase gamma chain [K02115]
  cyoB (LIF_A0210): cytochrome c oxidase polypeptide I [K02274; EC 7.1.1.9]
  cyoA (LIF_A0209): cytochrome c oxidase subunit II [K02275; EC 7.1.1.9]
  cyoC (LIF_A0211): cytochrome c oxidase subunit III [K02276; EC 7.1.1.9]
  LIF_A3213: hypothetical protein [K02277; EC 7.1.1.9]
  LIF_A3456: ferredoxin--NADP reductase [K02641; EC 1.18.1.2]
  rfaF (LIF_A2198): lipopolysaccharide heptosyltransferase II [K02843; EC 2.4.99.24]
  ndh (LIF_B026): NADH dehydrogenase [K03885; EC 1.6.5.9]
  mrcA (LIF_A0818): membrane carboxypeptidase/penicillin-binding protein [K05366; EC 2.4.99.28, 3.4.16.4]
  mrcA (LIF_A0845): membrane carboxypeptidase/penicillin-binding protein [K05366; EC 2.4.99.28, 3.4.16.4]
  mrcA (LIF_A0990): membrane carboxypeptidase/penicillin-binding protein [K05366; EC 2.4.99.28, 3.4.16.4]
  pbpC (LIF_A1783): penicillin binding protein [K05367; EC 2.4.99.28]
  ftsI (LIF_A2249): transpeptidase/penicillin binding protein [K05515; EC 3.4.16.4]
  LIF_A2392: alpha-glucosidase [K15922; EC 3.2.1.199]

Modules complete in this genome:
  Lysine biosynthesis, DAP aminotransferase pathway, aspartate => lysine (M00527)
  Valine/isoleucine biosynthesis, pyruvate => valine / 2-oxobutanoate => isoleucine (M00019)
  Serine biosynthesis, glycerate-3P => serine (M00020)
  Cysteine biosynthesis, serine => cysteine (M00021)
  Tryptophan biosynthesis, chorismate => tryptophan (M00023)
  Ornithine biosynthesis, glutamate => ornithine (M00028)
  De novo purine biosynthesis, PRPP + glutamine => IMP (M00048)
  Adenine ribonucleotide biosynthesis, IMP => ADP,ATP (M00049)
  Guanine ribonucleotide biosynthesis, IMP => GDP,GTP (M00050)
  Pyrimidine ribonucleotide biosynthesis, UMP => UDP/UTP,CDP/CTP (M00052)
  beta-Oxidation, acyl-CoA synthesis (M00086)
  NADH:quinone oxidoreductase, prokaryotes (M00144)
  Citrate cycle, first carbon oxidation, oxaloacetate => 2-oxoglutarate (M00010)
  Citrate cycle, second carbon oxidation, 2-oxoglutarate => oxaloacetate (M00011)
  Glycolysis, core module involving three-carbon compounds (M00002)
  Gluconeogenesis, oxaloacetate => fructose-6P (M00003)
  PRPP biosynthesis, ribose-5P => PRPP (M00005)
  Glycolysis (Embden-Meyerhof pathway), glucose => pyruvate (M00001)
  NAD biosynthesis, aspartate => quinolinate => NAD (M00115)
  Pantothenate biosynthesis, valine/L-aspartate => pantothenate (M00119)
  Pentose phosphate pathway, non-oxidative phase, fructose-6P => ribose-5P (M00007)
  Citrate cycle (TCA cycle, Krebs cycle) (M00009)
  Proline biosynthesis, glutamate => proline (M00015)
  Threonine biosynthesis, aspartate => homoserine => threonine (M00018)
  Coenzyme A biosynthesis, pantothenate => CoA (M00120)
  Cobalamin biosynthesis, cobyrinate a,c-diamide => cobalamin (M00122)
  Biotin biosynthesis, pimeloyl-ACP/CoA => biotin (M00123)
  Isoleucine biosynthesis, pyruvate => 2-oxobutanoate (M00535)
  Cytochrome c oxidase, prokaryotes (M00155)
  UDP-Glc biosynthesis, Glc => UDP-Glc (M00549)
  Glycine cleavage system (M00621)
  F-type ATPase, prokaryotes and chloroplasts (M00157)
  Leucine biosynthesis, 2-oxoisovalerate => 2-oxoisocaproate (M00432)
  Pyruvate oxidation, pyruvate => acetyl-CoA (M00307)
  Phosphatidylethanolamine (PE) biosynthesis, PA => PS => PE (M00093)
  Arginine biosynthesis, ornithine => arginine (M00844)
  dTDP-L-Rha biosynthesis, Glc-1P => dTDP-L-Rha (M00793)
  Lipoic acid biosynthesis, plants and bacteria, octanoyl-ACP => dihydrolipoyl-E2/H (M00881)
  UDP-L-FucNAc biosynthesis, UDP-GlcNAc => UDP-L-FucNAc (M00923)
  Thiamine salvage pathway, HMP/HET => TMP (M00899)
  GDP-L-Fuc biosynthesis, GDP-Man => GDP-L-Fuc (M01016)
  PreQ1 biosynthesis, GTP => 7-Aminomethyl-7-deazaguanine (M00988)
  GDP-Man biosynthesis, Fru-6P => GDP-Man (M01000)
  GDP-D-Rha biosynthesis, GDP-Man => GDP-D-Rha (M01018)
